Thiamine metabolism - Buchnera aphidicola (Cinara tujafilina)
KEGG pathway baj00730
Organism: Buchnera aphidicola (Cinara tujafilina) (Prokaryotes > Bacteria > Enterobacteria > Buchnera)
The steps and any description are KEGG's general ones. This genome's genes are matched to them by orthology.
Only part of this genome's gene assignments is listed here.
Class: Metabolism > Metabolism of cofactors and vitamins

[Reactions]
  Thiamin diphosphate => Thiamin triphosphate. Thiamin diphosphate + ADP <=> Thiamin triphosphate + AMP (R11319, EC 2.7.4.3). Catalysed by adenylate kinase: adk (BCTU_314).
  [Enzyme]-cysteine + L-Cysteine => [Enzyme]-S-sulfanylcysteine. [Enzyme]-cysteine + L-Cysteine <=> [Enzyme]-S-sulfanylcysteine + L-Alanine (R07460, EC 2.8.1.7). Catalysed by cysteine desulfurase: iscS (BCTU_398).
